Pyrimidine synthesis in Eubacterium dolichum DSM 3991
Subsystem of AGORA 1.03 Eubacterium dolichum DSM 3991, a genome-scale metabolic model of Eubacterium dolichum DSM 3991. It holds 15 reactions and 16 genes.

- 2 ATP + L-glutamine + H2O + Bicarbonate => 2 ADP + Carbamoyl phosphate + L-glutamate(1-) + 2 H+ + phosphate in the cytosol. Carbamoyl-Phosphate Synthase (Glutamine-Hydrolysing) (EC 6.3.5.5), encoded by 428127.7.peg.301 and 428127.7.peg.302.
- L-aspartate(1-) + Carbamoyl phosphate => N-Carbamoyl-L-aspartate + H+ + phosphate in the cytosol. aspartate carbamoyltransferase (EC 2.1.3.2), encoded by 428127.7.peg.299.
- (S)-dihydroorotate + H2O <=> N-Carbamoyl-L-aspartate + H+ in the cytosol. Dihydroorotase (EC 3.5.2.3), encoded by 428127.7.peg.300.
- ATP + L-glutamine + H2O + UTP => ADP + CTP + L-glutamate(1-) + 2 H+ + phosphate in the cytosol. CTP Synthase (Glutamine) (EC 6.3.4.2), no gene assigned.
- (S)-dihydroorotate + Ubiquinone-8 => Orotate + Ubiquinol-8 in the cytosol. dihydoorotic acid dehydrogenase (quinone8), encoded by 428127.7.peg.303 and 428127.7.peg.304.
- Orotate + 5-Phospho-alpha-D-ribose 1-diphosphate => Orotidine 5-phosphate + Diphosphate in the cytosol. Orotidine-5-phosphate pyrophosphate phosphoribosyltransferase, encoded by 428127.7.peg.306.
- H+ + Orotidine 5-phosphate => CO2 + UMP in the cytosol. Orotidine-5-Phosphate Decarboxylase (EC 4.1.1.23), encoded by 428127.7.peg.305.
- (S)-dihydroorotate + Menaquinone 8 => Menaquinol 8 + Orotate in the cytosol. dihydroorotic acid (menaquinone-8), encoded by 428127.7.peg.303 and 428127.7.peg.304.
- (S)-dihydroorotate + Fumarate => Orotate + Succinate in the cytosol. Fumarate dependent DHORD (EC 1.3.98.1), no gene assigned.
- (S)-dihydroorotate + O2 => Hydrogen peroxide + Orotate in the cytosol. (S)-Dihydroorotateoxygen oxidoreductase (EC 1.3.99.11), encoded by 428127.7.peg.303 and 428127.7.peg.304.
- ATP + Uridine => ADP + H+ + UMP in the cytosol. Uridine Kinase (ATP:Uridine) (EC 2.7.1.213, 2.7.1.48), encoded by 428127.7.peg.1273 or 428127.7.peg.58.
- GTP + Uridine => GDP + H+ + UMP in the cytosol. uridine kinase (GTP:Uridine) (EC 2.7.1.48), encoded by 428127.7.peg.1273 or 428127.7.peg.58.
- ITP(3-) + Uridine => H+ + IDP(3-) + UMP in the cytosol. Urik3 (EC 2.7.1.48), encoded by 428127.7.peg.1273 or 428127.7.peg.58.
- dTTP + Uridine => dTDP + H+ + UMP in the cytosol. uridine kinase (dTTP:Uridine), no gene assigned.
- alpha-D-Ribose 5-phosphate + uracil <=> H2O + Pseudouridine 5-phosphate in the cytosol. yUMP synthetase, encoded by (428127.7.peg.1010 and 428127.7.peg.1607 and 428127.7.peg.354 and 428127.7.peg.951) or (428127.7.peg.1055 and 428127.7.peg.522).

Genes: 428127.7.peg.299, 428127.7.peg.301, 428127.7.peg.302, 428127.7.peg.303, 428127.7.peg.304, 428127.7.peg.300, 428127.7.peg.305, 428127.7.peg.306, 428127.7.peg.1273, 428127.7.peg.58, 428127.7.peg.1010, 428127.7.peg.1607, 428127.7.peg.354, 428127.7.peg.951, 428127.7.peg.1055, 428127.7.peg.522